Chlorocyclohexane and chlorobenzene degradation - Salmonella enterica subsp. enterica serovar Enteritidis P125109
KEGG pathway set00361
Organism: Salmonella enterica subsp. enterica serovar Enteritidis P125109 (Prokaryotes > Bacteria > Enterobacteria > Salmonella)
Genes are placed on KEGG's reference pathway by orthology. The organism may not use every step.
Class: Metabolism > Xenobiotics biodegradation and metabolism

[Reactions]
2,5-Dichloro-carboxymethylenebut-2-en-4-olide => 2,5-Dichloro-4-oxohex-2-enedioate. 2,5-Dichloro-carboxymethylenebut-2-en-4-olide + H2O <=> 2,5-Dichloro-4-oxohex-2-enedioate (R06835, EC 3.1.1.45). Catalysed by carboxymethylenebutenolidase: dlhH (SEN3762).
Chloroacetic acid => Glycolate. Chloroacetic acid + H2O <=> Glycolate + Hydrochloric acid (R05287, EC 3.8.1.3). Catalysed by haloacetate dehalogenase: SEN0315.
cis-2-Chloro-4-carboxymethylenebut-2-en-1,4-olide => 2-Chloromaleylacetate. cis-2-Chloro-4-carboxymethylenebut-2-en-1,4-olide + H2O <=> 2-Chloromaleylacetate (R05511, EC 3.1.1.45). Catalysed by carboxymethylenebutenolidase: dlhH.
trans-4-Carboxymethylenebut-2-en-4-olide => 2-Maleylacetate. trans-4-Carboxymethylenebut-2-en-4-olide + H2O <=> 2-Maleylacetate (R06838, EC 3.1.1.45). Catalysed by carboxymethylenebutenolidase: dlhH.
cis-4-Carboxymethylenebut-2-en-4-olide => 2-Maleylacetate. cis-4-Carboxymethylenebut-2-en-4-olide + H2O <=> 2-Maleylacetate (R03893, EC 3.1.1.45). Catalysed by carboxymethylenebutenolidase: dlhH.
Protoanemonin => cis-Acetylacrylate. Protoanemonin + H2O <=> cis-Acetylacrylate (R05510, EC 3.1.1.45). Catalysed by carboxymethylenebutenolidase: dlhH.
2,3,5-Trichlorodienelactone => 2,3,5-Trichloromaleylacetate. 2,3,5-Trichlorodienelactone + H2O <=> 2,3,5-Trichloromaleylacetate (R09136, EC 3.1.1.45). Catalysed by carboxymethylenebutenolidase: dlhH.
